faecalibacterium_taiwanense (brovolia/bacmodel): N-acetylglucosamine degradation I
Organism: Faecalibacterium taiwanense
4 reactions and 2 genes.

reaction | equation | compartment | EC | gene rule | PMID
rxn01484_c0: N-Acetyl-D-glucosamine-6-phosphate amidohydrolase | H2O + N-Acetyl-D-glucosamine 6-phosphate -> Acetate + D-Glucosamine phosphate | cytosol | 3.5.1.25 | scaffold5_size311984_145 | -
rxn03504_c0: N-Acetyl-D-galactosamine 6-phosphate amidohydrolase | H2O + N-Acetyl-D-galactosamine 6-phosphate <-> Acetate + D-Galactosamine 6-phosphate | cytosol | 3.5.1.25 | scaffold5_size311984_145 | -
rxn00552_c0: D-glucosamine-6-phosphate aminohydrolase (ketol isomerizing) | H2O + D-Glucosamine phosphate -> NH3 + D-fructose-6-phosphate | cytosol | 3.5.99.6 | scaffold10_size101087_63 | -
rxn15061_c0: D-glucosamine-6-phosphate aminohydrolase (ketol isomerizing) | H2O + D-Glucosamine phosphate -> NH3 + 6-O-phosphonato-beta-D-fructofuranose | cytosol | 3.5.99.6 | scaffold10_size101087_63 | -